Glycerolipid metabolism in Anabaena sp. PCC 7108
Subsystem of Anabaena_sp__PCC_7108_net_KBase_model (jackmeersman/ComputationalBiologyResearch), a genome-scale metabolic model of Anabaena sp. PCC 7108. It holds 3 reactions and 4 genes.
The model file names no subsystems; reactions are grouped by the subsystem or pathway that their identifiers have in BiGG, VMH, KEGG or MetaCyc, so a group may be only a fragment of its pathway.

1. glycerol NAD 2 oxidoreductase, EC 1.1.1.6
   NAD + Glycerol <=> NADH + H+ + Glycerone  (cytosol_0)
   Genes: ((kb|g.32082.CDS.4418)) or ((kb|g.32082.CDS.4418))

2. ATP:glycerol 3-phosphotransferase, EC 2.7.1.30
   ATP + Glycerol <=> ADP + H+ + Glycerol-3-phosphate  (cytosol_0)
   Genes: kb|g.32082.CDS.652

3. D-Glyceraldehyde:NAD+ oxidoreductase, EC 1.2.1.3
   H2O + NAD + D-Glyceraldehyde => NADH + 2 H+ + Glycerate  (cytosol_0)
   Genes: kb|g.32082.CDS.3851 or kb|g.32082.CDS.3038

Genes: kb|g.32082.CDS.4418, kb|g.32082.CDS.652, kb|g.32082.CDS.3851, kb|g.32082.CDS.3038